One subsystem of Lactobacillus salivarius strain AH4331 (Tjmoutinho/Lactobacillus), a genome-scale metabolic model of Ligilactobacillus salivarius: 3 reactions and 6 genes.
The model file names no subsystems; reactions are grouped by the subsystem or pathway that their identifiers have in BiGG, VMH, KEGG or MetaCyc, so a group may be only a fragment of its pathway.

1. ATP:acetate phosphotransferase, EC 2.7.2.1, 2.7.2.15
   ATP + Acetate <-> ADP + Acetylphosphate  (cytosol)
   Genes: 1624__SBML_DOTCSBML_DOT__peg_._1172 or 1624__SBML_DOTCSBML_DOT__peg_._1382

2. acetyl-CoA:phosphate acetyltransferase, EC 2.3.1.8
   Phosphate + Acetyl-CoA <-> CoA + Acetylphosphate  (cytosol)
   Genes: 1624__SBML_DOTCSBML_DOT__peg_._1210

3. L-arginine:taurine amidinotransferase, EC 2.1.4.1
   L-Arginine + Taurine <-> Ornithine + Taurocyamine  (cytosol)
   Genes: 1624__SBML_DOTCSBML_DOT__peg_._1974 or 1624__SBML_DOTCSBML_DOT__peg_._2129 or 1624__SBML_DOTCSBML_DOT__peg_._2130

Genes: 1624__SBML_DOTCSBML_DOT__peg_._1172, 1624__SBML_DOTCSBML_DOT__peg_._1382, 1624__SBML_DOTCSBML_DOT__peg_._1974, 1624__SBML_DOTCSBML_DOT__peg_._2129, 1624__SBML_DOTCSBML_DOT__peg_._2130, 1624__SBML_DOTCSBML_DOT__peg_._1210

Subsystem: Taurine and hypotaurine metabolism